unknown_taxon_SEED_model (freiburgermsu/CommScores): genome-scale metabolic model of an organism or community that the file does not name
File PAg2.genome.mdl.sbml in the GitHub repository freiburgermsu/CommScores.

The model has 1729 reactions, 1606 metabolites and 2339 genes. Metabolites by compartment: cytosol 1276, extracellular 330.
The model file names no subsystems; reactions are grouped by the subsystem or pathway that their identifiers have in BiGG, VMH, KEGG or MetaCyc, so a group may be only a fragment of its pathway.

Subsystems (reactions, genes):
- Reactions with no subsystem: 390, 516
- Transport: 201, 601
- Exchange and demand reactions: 169, 0
- Purine metabolism: 89, 127
- Pyrimidine metabolism: 74, 80
- Arginine and proline metabolism: 35, 85
- Fatty acid biosynthesis: 35, 36
- Cysteine and methionine metabolism: 32, 54
- Glycine, serine and threonine metabolism: 30, 76
- Nicotinate and nicotinamide metabolism: 25, 32
- Phenylalanine, tyrosine and tryptophan biosynthesis: 23, 41
- Porphyrin and chlorophyll metabolism: 22, 29
- Pentose phosphate pathway: 22, 52
- Alanine, aspartate and glutamate metabolism: 21, 58
- Glycolysis / Gluconeogenesis: 20, 66
- Pentose and glucuronate interconversions: 20, 38
- Fatty acid elongation: 19, 8
- Lipopolysaccharide biosynthesis: 19, 34
- Folate biosynthesis: 18, 26
- Amino sugar and nucleotide sugar metabolism: 17, 28
- Ubiquinone and other terpenoid-quinone biosynthesis: 17, 29
- Galactose metabolism: 16, 24
- Histidine metabolism: 16, 29
- Pantothenate and CoA biosynthesis: 14, 21
- Valine, leucine and isoleucine biosynthesis: 14, 26
- Pyruvate metabolism: 13, 30
- Fructose and mannose metabolism: 13, 19
- Vitamin B6 metabolism: 13, 23
- Terpenoid backbone biosynthesis: 13, 17
- Lysine biosynthesis: 13, 27
- Glyoxylate and dicarboxylate metabolism: 13, 28
- Thiamine metabolism: 12, 16
- Fatty Acid Degradation: 12, 8
- Citrate cycle (TCA cycle): 11, 21
- Riboflavin metabolism: 10, 12
- biotin biosynthesis I: 10, 19
- Starch and sucrose metabolism: 9, 16
- One carbon pool by folate: 9, 11
- Biotin metabolism: 8, 16
- Peptidoglycan biosynthesis: 7, 10
- Valine, leucine and isoleucine degradation: 7, 8
- superpathway of chorismate metabolism: 7, 6
- Propanoate metabolism: 7, 24
- molybdenum cofactor biosynthesis: 7, 12
- Glutathione metabolism: 6, 17
- Methane metabolism: 6, 15
- Phenylalanine metabolism: 5, 34
- Nitrogen metabolism: 5, 16
- Glycerolipid metabolism: 5, 29
- Ascorbate and aldarate metabolism: 5, 6
- Inositol phosphate metabolism: 5, 13
- Streptomycin biosynthesis: 5, 26
- Glycerophospholipid metabolism: 5, 6
- Sulfur metabolism: 5, 17
- Butanoate metabolism: 5, 7
- Lysine degradation: 4, 5
- Carotenoid biosynthesis: 4, 4
- Carbon fixation in photosynthetic organisms: 4, 16
- enterobacterial common antigen biosynthesis: 4, 8
- Taurine and hypotaurine metabolism: 3, 5
- D-Glutamine and D-glutamate metabolism: 3, 8
- beta-Alanine metabolism: 3, 8
- Biosynthesis of siderophore group nonribosomal peptides: 2, 8
- glycerol-3-phosphate to cytochrome bo oxidase electron transfer: 2, 2
- Lipid A-core biosynthesis (E. coli K-12): 2, 6
- 2-deoxy-D-glucose 6-phosphate degradation: 2, 3
- ketogluconate metabolism: 2, 2
- Butirosin and neomycin biosynthesis: 2, 4
- Carbon fixation pathways in prokaryotes: 2, 10
- Lipoic acid metabolism: 2, 2
- adenosylcobalamin biosynthesis II (aerobic): 2, 4
- D-Alanine metabolism: 2, 8
- aerobic respiration I (cytochrome c): 2, 14
- long-chain fatty acid activation: 2, 2
- Tryptophan metabolism: 2, 2
- thiazole biosynthesis II (aerobic bacteria): 2, 4
- Phosphonate and phosphinate metabolism: 2, 10
- bis(guanylyl molybdenum cofactor) biosynthesis: 2, 2
- methylglyoxal degradation VI: 1, 2
- S-adenosyl-L-methionine cycle I: 1, 1
- superpathway of (Kdo)2-lipid A biosynthesis: 1, 2
- (aminomethyl)phosphonate degradation: 1, 2
- spermine and spermidine degradation I: 1, 2
- sporopollenin precursors biosynthesis: 1, 2
- Cyanoamino acid metabolism: 1, 3
- Steroid hormone biosynthesis: 1, 2
- L-lysine biosynthesis I: 1, 2
- glycerol degradation I: 1, 2
- superpathway of phospholipid biosynthesis I (bacteria): 1, 2
- Aminobenzoate degradation: 1, 2
- 1,3-propanediol biosynthesis (engineered): 1, 2
- superoxide radicals degradation: 1, 4
- TCA cycle VII (acetate-producers): 1, 4
- glucose and glucose-1-phosphate degradation: 1, 4
- fructoselysine and psicoselysine degradation: 1, 2
- rubber biosynthesis: 1, 2
- glycerol degradation V: 1, 2
- formaldehyde oxidation II (glutathione-dependent): 1, 2
- heterolactic fermentation: 1, 2
- superpathway of methylglyoxal degradation: 1, 4
- Biosynthesis of unsaturated fatty acids: 1, 2
- ophiobolin F biosynthesis: 1, 2
- Benzoate degradation: 1, 4
- L-methionine salvage from L-homocysteine: 1, 2
- pyruvate to cytochrome bo oxidase electron transfer: 1, 2
- Styrene degradation: 1, 2
- trehalose biosynthesis I: 1, 4
- superpathway of histidine, purine, and pyrimidine biosynthesis: 1, 2
- 9-decynoate biosynthesis: 1, 7
- muropeptide degradation: 1, 4
- sedoheptulose bisphosphate bypass: 1, 4
- pyruvate fermentation to ethanol II: 1, 1
- superpathway of purine nucleotides de novo biosynthesis II: 1, 2
- pentose phosphate pathway (oxidative branch) I: 1, 2
- aminopropanol phosphate biosynthesis II: 1, 1
- base-degraded thiamine salvage: 1, 1
- cytidylyl molybdenum cofactor biosynthesis: 1, 2
- pyruvate fermentation to acetate and lactate I: 1, 5
- superpathway of branched chain amino acid biosynthesis: 1, 2
- L-ascorbate degradation I (bacterial, anaerobic): 1, 2
- ATP biosynthesis: 1, 17
- nitrate reduction I (denitrification): 1, 1
- superpathway of fucose and rhamnose degradation: 1, 2
- thiamine diphosphate biosynthesis I (E. coli): 1, 2
- prenylated FMNH2 biosynthesis: 1, 2
- biotin biosynthesis II: 1, 2
- guanylyl molybdenum cofactor biosynthesis: 1, 2
- arsenic detoxification (yeast): 1, 1
- superpathway of L-methionine biosynthesis (by sulfhydrylation): 1, 2
- methylerythritol phosphate pathway I: 1, 2
- methylphosphonate degradation II: 1, 2
- lipoate biosynthesis and incorporation III (Bacillus): 1, 2
- Entner-Doudoroff pathway III (semi-phosphorylative): 1, 4
- thioredoxin pathway: 1, 2
- thiazole biosynthesis I (facultative anaerobic bacteria): 1, 1
- pyoverdine I biosynthesis: 1, 1
- glycogen degradation I: 1, 6
- thiazole component of thiamine diphosphate biosynthesis I: 1, 2
- L-lysine degradation VII: 1, 0
- NAD de novo biosynthesis IV (anaerobic): 1, 1
- C5-Branched dibasic acid metabolism: 1, 0

Biomass reaction GramNegativeBiomass: 0.0121667 DNA + 0.544167 Protein + 0.191167 mRNA + 0.00160004 CoA + 0.00160004 ACP + 0.00160004 NAD + 0.00160004 NADP + 0.00160004 K+ + 0.00160004 Mg + 0.00160004 fe3 + 0.00160004 Ca2+ + 0.00160004 Cl- + 0.00160004 Co2+ + 0.00160004 Cu2+ + 0.00160004 FAD + 0.00160004 Fe2+ + 0.00160004 Mn2+ + 0.00160004 Sulfate + 0.00160004 Zn2+ + 0.00160004 Pyridoxal phosphate + 0.00160004 Riboflavin + 0.00160004 S-Adenosyl-L-methionine + 0.00160004 10-Formyltetrahydrofolate + 0.00160004 Tetrahydrofolate + 0.00160004 5-Methyltetrahydrofolate + 0.00160004 GSH + 0.00160004 Heme + 0.00160004 Siroheme + 0.00160004 Spermidine + 0.00160004 Putrescine + 0.00160004 TPP + 0.00160004 Ubiquinone-8 + 0.00160004 2-Demethylmenaquinone 8 + 0.00160004 Menaquinone 8 + 0.00160004 Calomide + 0.0248035 Stearoylcardiolipin (B. subtilis) + 0.0248035 Phosphatidylglycerol dioctadecanoyl + 0.0248035 phosphatidylethanolamine dioctadecanoyl + 0.0320793 Lauroyl-KDO2-lipid IV(A) + 0.0320793 Bactoprenyl diphosphate + 0.0320793 Peptidoglycan polymer (n subunits) + 40 ATP + 40 H2O => 0.00160004 apo-ACP + 39.9984 Phosphate + 0.00160004 Dimethylbenzimidazole + 0.00160004 Cobinamide + 0.0320793 Peptidoglycan polymer (n-1 subunits) + 40 ADP + 40 H+ + Biomass